Transport, Peroxisomal in Saccharomyces cerevisiae S288C
Subsystem of cerevisiaeMod3accoa (notblank/Sacaromises-B-and-C), a genome-scale metabolic model of Saccharomyces cerevisiae S288C. It holds 43 reactions and 4 genes.
The model file names no subsystems; reactions are grouped by the subsystem or pathway that their identifiers have in BiGG, VMH, KEGG or MetaCyc, so a group may be only a fragment of its pathway.

- 3-(4-Hydroxyphenyl)pyruvate [cytosol] + H+ [cytosol] <=> 3-(4-Hydroxyphenyl)pyruvate [peroxisome/glyoxysome] + H+ [peroxisome/glyoxysome]. 3  4 hydroxyphenyl pyruvate peroxisomal transport via proton symport, no gene assigned.
- 4 Hydroxy 2 oxoglutarate [cytosol] <=> 4 Hydroxy 2 oxoglutarate [peroxisome/glyoxysome]. 4 hydroxy 2 oxoglutarate peroxisomal transport via diffusion, no gene assigned.
- O Acetylcarnitine [peroxisome/glyoxysome] => O Acetylcarnitine [cytosol]. Acetylcarnitine transport out of peroxisome, no gene assigned.
- Acetate [cytosol] <=> Acetate [peroxisome/glyoxysome]. Acetate transport  peroxisomal, no gene assigned.
- 2-Oxoglutarate [cytosol] <=> 2-Oxoglutarate [peroxisome/glyoxysome]. AKG transporter  peroxisome, no gene assigned.
- L-Aspartate [cytosol] + L-Glutamate [peroxisome/glyoxysome] <=> L-Aspartate [peroxisome/glyoxysome] + L-Glutamate [cytosol]. Aspartate glutamate peroxisomal shuttle, no gene assigned.
- AMP [peroxisome/glyoxysome] + ATP [cytosol] + H+ [peroxisome/glyoxysome] => AMP [cytosol] + ATP [peroxisome/glyoxysome] + H+ [cytosol]. AMPATP transporter  peroxisomal, encoded by ANT1.
- ADP [peroxisome/glyoxysome] + ATP [cytosol] + H+ [peroxisome/glyoxysome] => ADP [cytosol] + ATP [peroxisome/glyoxysome] + H+ [cytosol]. ADPATP transporter  peroxisomal, encoded by ANT1.
- CO2 [cytosol] <=> CO2 [peroxisome/glyoxysome]. CO2 peroxisomal transport, no gene assigned.
- O Acetylcarnitine [peroxisome/glyoxysome] + L-Carnitine [cytosol] => O Acetylcarnitine [cytosol] + L-Carnitine [peroxisome/glyoxysome]. Carnitine acetylcarnitine carrier  peroxisomal, no gene assigned.
- L-Carnitine [cytosol] => L-Carnitine [peroxisome/glyoxysome]. Carnitine transport into peroxsiome, no gene assigned.
- L-Cystathionine [cytosol] <=> L-Cystathionine [peroxisome/glyoxysome]. Cystathione peroxisomal transport, no gene assigned.
- L erythro 4 Hydroxyglutamate [cytosol] <=> L erythro 4 Hydroxyglutamate [peroxisome/glyoxysome]. L erythro 4 hydroxyglutamate peroxisomal transport via diffusion, no gene assigned.
- Decanoate (n-C10:0) [cytosol] => Decanoate (n-C10:0) [peroxisome/glyoxysome]. Fatty acid peroxisomal transport, no gene assigned.
- Dodecanoate (n-C12:0) [cytosol] => Dodecanoate (n-C12:0) [peroxisome/glyoxysome]. Fatty acid peroxisomal transport, no gene assigned.
- ATP [peroxisome/glyoxysome] + H2O [peroxisome/glyoxysome] + Tetradecanoyl-CoA (n-C14:0CoA) [cytosol] => ADP [peroxisome/glyoxysome] + H+ [peroxisome/glyoxysome] + Phosphate [peroxisome/glyoxysome] + Tetradecanoyl-CoA (n-C14:0CoA) [peroxisome/glyoxysome]. Fatty acid peroxisomal transport via ABC system, encoded by PXA1 and PXA2.
- Tetradecanoate (n-C14:0) [cytosol] => Tetradecanoate (n-C14:0) [peroxisome/glyoxysome]. Fatty acid peroxisomal transport, no gene assigned.
- ATP [peroxisome/glyoxysome] + H2O [peroxisome/glyoxysome] + Tetradecenoyl-CoA (n-C14:1CoA) [cytosol] => ADP [peroxisome/glyoxysome] + H+ [peroxisome/glyoxysome] + Phosphate [peroxisome/glyoxysome] + Tetradecenoyl-CoA (n-C14:1CoA) [peroxisome/glyoxysome]. Fatty acid peroxisomal transport via ABC system, encoded by PXA1 and PXA2.
- Tetradecenoate (n-C14:1) [cytosol] => Tetradecenoate (n-C14:1) [peroxisome/glyoxysome]. Fatty acid peroxisomal transport, no gene assigned.
- ATP [peroxisome/glyoxysome] + H2O [peroxisome/glyoxysome] + Palmitoyl-CoA (n-C16:0CoA) [cytosol] => ADP [peroxisome/glyoxysome] + H+ [peroxisome/glyoxysome] + Phosphate [peroxisome/glyoxysome] + Palmitoyl-CoA (n-C16:0CoA) [peroxisome/glyoxysome]. Fatty acyl CoA peroxisomal transport via ABC system, encoded by PXA1 and PXA2.
- Hexadecanoate (n-C16:0) [cytosol] => Hexadecanoate (n-C16:0) [peroxisome/glyoxysome]. Fatty acid peroxisomal transport, no gene assigned.
- ATP [peroxisome/glyoxysome] + H2O [peroxisome/glyoxysome] + Hexadecenoyl-CoA (n-C16:1CoA) [cytosol] => ADP [peroxisome/glyoxysome] + H+ [peroxisome/glyoxysome] + Hexadecenoyl-CoA (n-C16:1CoA) [peroxisome/glyoxysome] + Phosphate [peroxisome/glyoxysome]. Fatty acyl CoA peroxisomal transport via ABC system, encoded by PXA1 and PXA2.
- Hexadecenoate (n-C16:1) [cytosol] => Hexadecenoate (n-C16:1) [peroxisome/glyoxysome]. Fatty acid peroxisomal transport, no gene assigned.
- ATP [peroxisome/glyoxysome] + H2O [peroxisome/glyoxysome] + Stearoyl-CoA (n-C18:0CoA) [cytosol] => ADP [peroxisome/glyoxysome] + H+ [peroxisome/glyoxysome] + Phosphate [peroxisome/glyoxysome] + Stearoyl-CoA (n-C18:0CoA) [peroxisome/glyoxysome]. Fatty acyl CoA transport via ABC system, encoded by PXA1 and PXA2.
- ATP [peroxisome/glyoxysome] + H2O [peroxisome/glyoxysome] + Octadecenoyl-CoA (n-C18:1CoA) [cytosol] => ADP [peroxisome/glyoxysome] + H+ [peroxisome/glyoxysome] + Octadecenoyl-CoA (n-C18:1CoA) [peroxisome/glyoxysome] + Phosphate [peroxisome/glyoxysome]. Fatty acyl CoA peroxisomal transport via ABC system, encoded by PXA1 and PXA2.
- ATP [peroxisome/glyoxysome] + H2O [peroxisome/glyoxysome] + Octadecynoyl CoA n C182CoA [cytosol] => ADP [peroxisome/glyoxysome] + H+ [peroxisome/glyoxysome] + Octadecynoyl CoA n C182CoA [peroxisome/glyoxysome] + Phosphate [peroxisome/glyoxysome]. Fatty acyl CoA peroxisomal transport via ABC system, encoded by PXA1 and PXA2.
- Tetracosanoate n C240 [cytosol] => Tetracosanoate n C240 [peroxisome/glyoxysome]. Fatty acid peroxisomal transport, encoded by FAT1.
- Hexacosanoate n C260 [cytosol] => Hexacosanoate n C260 [peroxisome/glyoxysome]. Fatty acid peroxisomal transport, encoded by FAT1.
- Octanoate (n-C8:0) [cytosol] => Octanoate (n-C8:0) [peroxisome/glyoxysome]. Fatty acid peroxisomal transport, no gene assigned.
- Glyoxylate [cytosol] <=> Glyoxylate [peroxisome/glyoxysome]. Glyoxylate transport  peroxisomal, no gene assigned.
- H2O [cytosol] <=> H2O [peroxisome/glyoxysome]. H2O transport  peroxisomal, no gene assigned.
- H+ [cytosol] + L-Homocysteine [cytosol] <=> H+ [peroxisome/glyoxysome] + L-Homocysteine [peroxisome/glyoxysome]. Homocysteine peroxisomal transport via proton symport, no gene assigned.
- Hexacosanoyl CoA n C260CoA [cytosol] <=> Hexacosanoyl CoA n C260CoA [peroxisome/glyoxysome]. Fatty acid intracellular transport, no gene assigned.
- Ammonium [cytosol] <=> Ammonium [peroxisome/glyoxysome]. Ammonia peroxisomal transport, no gene assigned.
- H+ [cytosol] + NMN [cytosol] <=> H+ [peroxisome/glyoxysome] + NMN [peroxisome/glyoxysome]. NMN peroxisomal transport via proton symport, no gene assigned.
- H+ [cytosol] + Phosphate [cytosol] <=> H+ [peroxisome/glyoxysome] + Phosphate [peroxisome/glyoxysome]. Phosphate peroxisomal transport via proton symport, no gene assigned.
- Oxidized thioredoxin [cytosol] <=> Oxidized thioredoxin [peroxisome/glyoxysome]. Oxidized thioredoxin peroxisomal transport via diffusion, no gene assigned.
- Reduced thioredoxin [cytosol] <=> Reduced thioredoxin [peroxisome/glyoxysome]. Reduced thioredoxin peroxisomal transport via diffusion, no gene assigned.
- Tetracosanoyl CoA n C240CoA [cytosol] <=> Tetracosanoyl CoA n C240CoA [peroxisome/glyoxysome]. Fatty acid intracellular transport, no gene assigned.
- H+ [cytosol] + L-Tyrosine [cytosol] <=> H+ [peroxisome/glyoxysome] + L-Tyrosine [peroxisome/glyoxysome]. Tyrosine peroxisomal transport via proton symport, no gene assigned.
- Citrate [peroxisome/glyoxysome] + L-Malate [cytosol] <=> Citrate [cytosol] + L-Malate [peroxisome/glyoxysome]. Citratemalate antiport into peroxisome, no gene assigned.
- Citrate [cytosol] + Isocitrate [peroxisome/glyoxysome] <=> Citrate [peroxisome/glyoxysome] + Isocitrate [cytosol]. Citrateisocitrate antiport into peroxisome, no gene assigned.
- L-Malate [peroxisome/glyoxysome] + Oxaloacetate [cytosol] <=> L-Malate [cytosol] + Oxaloacetate [peroxisome/glyoxysome]. Malateoxaloacetate shuttle, no gene assigned.